Biosynthesis of cofactors - Brucella anthropi OAB (part 2 of 2)
KEGG pathway oah01240
Organism: Brucella anthropi OAB (Prokaryotes > Bacteria > Alphaproteobacteria > Brucella)
The steps and any description are KEGG's general ones. This genome's genes are matched to them by orthology.

## Riboflavin biosynthesis, plants and bacteria, GTP => riboflavin/FMN/FAD (module M00125, partly present)
(6) 5-Amino-6-(1-D-ribitylamino)uracil + L-3,4-Dihydroxybutan-2-one 4-phosphate => 6,7-Dimethyl-8-(D-ribityl)lumazine. 5-Amino-6-(1-D-ribitylamino)uracil + L-3,4-Dihydroxybutan-2-one 4-phosphate <=> 6,7-Dimethyl-8-(D-ribityl)lumazine + 2 H2O + Orthophosphate (R04457, EC 2.5.1.78). Catalysed by 6,7-dimethyl-8-ribityllumazine synthase: ribH (DR92_1981), ribH2 (DR92_2673).
(7) 6,7-Dimethyl-8-(D-ribityl)lumazine => Riboflavin. 2 6,7-Dimethyl-8-(D-ribityl)lumazine <=> Riboflavin + 5-Amino-6-(1-D-ribitylamino)uracil (R00066, EC 2.5.1.9). Catalysed by riboflavin synthase: ribE (DR92_1982).
(8) Riboflavin => FMN. ATP + Riboflavin <=> ADP + FMN (R00549, EC 2.7.1.26). Catalysed by riboflavin kinase / FMN adenylyltransferase: ribF (DR92_3473).
(9) FMN => FAD. ATP + FMN <=> Diphosphate + FAD (R00161, EC 2.7.7.2). Catalysed by riboflavin kinase / FMN adenylyltransferase: ribF.

## Pimeloyl-ACP biosynthesis, BioC-BioH pathway, malonyl-ACP => pimeloyl-ACP (module M00572, partly present)
(1) Malonyl-[acyl-carrier protein] => Malonyl-[acp] methyl ester. Reaction R09543. No gene is listed for this step.
(2) Malonyl-[acp] methyl ester => 3-Ketoglutaryl-[acp] methyl ester. Malonyl-[acp] methyl ester + Malonyl-[acyl-carrier protein] <=> 3-Ketoglutaryl-[acp] methyl ester + CO2 + Acyl-carrier protein (R10115, EC 2.3.1.179, 2.3.1.41). Catalysed by 3-oxoacyl-[acyl-carrier-protein] synthase I: DR92_276; 3-oxoacyl-[acyl-carrier-protein] synthase II: DR92_1832, DR92_1833, fabF (DR92_2368).
(3) 3-Ketoglutaryl-[acp] methyl ester => 3-Hydroxyglutaryl-[acp] methyl ester. 3-Ketoglutaryl-[acp] methyl ester + NADPH + H+ <=> 3-Hydroxyglutaryl-[acp] methyl ester + NADP+ (R10116, EC 1.1.1.100). Catalysed by 3-oxoacyl-[acyl-carrier protein] reductase: DR92_1594, DR92_1733, fabG (DR92_2370), DR92_3039, DR92_4302, DR92_849.
(4) 3-Hydroxyglutaryl-[acp] methyl ester => Enoylglutaryl-[acp] methyl ester. 3-Hydroxyglutaryl-[acp] methyl ester <=> Enoylglutaryl-[acp] methyl ester + H2O (R10117, EC 4.2.1.59). Catalysed by 3-hydroxyacyl-[acyl-carrier-protein] dehydratase: fabZ (DR92_1530).
(5) Enoylglutaryl-[acp] methyl ester => Glutaryl-[acp] methyl ester. Enoylglutaryl-[acp] methyl ester + NADPH + H+ <=> Glutaryl-[acp] methyl ester + NADP+ (R10118, EC 1.3.1.10). Catalysed by enoyl-[acyl-carrier protein] reductase I: DR92_2406, DR92_277.
(6) Glutaryl-[acp] methyl ester => 3-Ketopimeloyl-[acp] methyl ester. Glutaryl-[acp] methyl ester + Malonyl-[acyl-carrier protein] <=> 3-Ketopimeloyl-[acp] methyl ester + CO2 + Acyl-carrier protein (R10119, EC 2.3.1.179, 2.3.1.41). Catalysed by 3-oxoacyl-[acyl-carrier-protein] synthase I: DR92_276; 3-oxoacyl-[acyl-carrier-protein] synthase II: DR92_1832, DR92_1833, fabF.
(7) 3-Ketopimeloyl-[acp] methyl ester => 3-Hydroxypimeloyl-[acp] methyl ester. 3-Ketopimeloyl-[acp] methyl ester + NADPH + H+ <=> 3-Hydroxypimeloyl-[acp] methyl ester + NADP+ (R10120, EC 1.1.1.100). Catalysed by 3-oxoacyl-[acyl-carrier protein] reductase: DR92_1594, DR92_1733, fabG, DR92_3039, DR92_4302, DR92_849.
(8) 3-Hydroxypimeloyl-[acp] methyl ester => Enoylpimeloyl-[acp] methyl ester. 3-Hydroxypimeloyl-[acp] methyl ester <=> Enoylpimeloyl-[acp] methyl ester + H2O (R10121, EC 4.2.1.59). Catalysed by 3-hydroxyacyl-[acyl-carrier-protein] dehydratase: fabZ.
(9) Enoylpimeloyl-[acp] methyl ester => Pimeloyl-[acyl-carrier protein] methyl ester. Enoylpimeloyl-[acp] methyl ester + NADPH + H+ <=> Pimeloyl-[acyl-carrier protein] methyl ester + NADP+ (R10122, EC 1.3.1.10). Catalysed by enoyl-[acyl-carrier protein] reductase I: DR92_2406, DR92_277.
(10) Pimeloyl-[acyl-carrier protein] methyl ester => Pimeloyl-[acyl-carrier protein]. Reaction R09725. No gene is listed for this step.

## Ubiquinone biosynthesis, O2-independent, prokaryotes, chorismate (+ polyprenyl-PP) => ubiquinol (module M00989, partly present)
(1) Chorismate <=> 4-Hydroxybenzoate. Reaction R01302. No gene is listed for this step.
(2) 4-Hydroxybenzoate + all-trans-Polyprenyl diphosphate => 4-Hydroxy-3-polyprenylbenzoate. all-trans-Polyprenyl diphosphate + 4-Hydroxybenzoate <=> 4-Hydroxy-3-polyprenylbenzoate + Diphosphate (R05000, EC 2.5.1.39). Catalysed by 4-hydroxybenzoate polyprenyltransferase: ubiA (DR92_2411).
(3) 4-Hydroxy-3-polyprenylbenzoate => 2-Polyprenylphenol. 2-Polyprenylphenol + CO2 <=> 4-Hydroxy-3-polyprenylbenzoate (R04985, EC 4.1.1.98). Catalysed by 4-hydroxy-3-polyprenylbenzoate decarboxylase: ubiD (DR92_3384); flavin prenyltransferase: DR92_3383, DR92_4704.
(4) 2-Polyprenylphenol => 2-Polyprenyl-6-hydroxyphenol. 2-Polyprenylphenol + Prephenate + Acceptor <=> 2-Polyprenyl-6-hydroxyphenol + Phenylpyruvate + CO2 + Reduced acceptor (R13439, EC 1.97.1.15). Catalysed by 2-(all-trans-polyprenyl)phenol 6-hydroxylase (prephenate) UbiU: DR92_3386; 2-(all-trans-polyprenyl)phenol 6-hydroxylase (prephenate) UbiV: DR92_3387.
(5) 2-Polyprenyl-6-hydroxyphenol => 2-Polyprenyl-6-methoxyphenol. 2-Polyprenyl-6-hydroxyphenol + S-Adenosyl-L-methionine <=> 2-Polyprenyl-6-methoxyphenol + S-Adenosyl-L-homocysteine (R08769, EC 2.1.1.222). Catalysed by 2-polyprenyl-6-hydroxyphenyl methylase / 3-demethylubiquinone-9 3-methyltransferase: ubiG (DR92_576).
(6) 2-Polyprenyl-6-methoxyphenol => 2-Methoxy-6-all-trans-polyprenyl-1,4-benzoquinol. 2-Polyprenyl-6-methoxyphenol + Prephenate + Acceptor <=> 2-Methoxy-6-all-trans-polyprenyl-1,4-benzoquinol + Phenylpyruvate + CO2 + Reduced acceptor (R13440, EC 1.97.1.15). Catalysed by 2-(all-trans-polyprenyl)phenol 6-hydroxylase (prephenate) UbiU: DR92_3386; 2-(all-trans-polyprenyl)phenol 6-hydroxylase (prephenate) UbiV: DR92_3387.
(7) 2-Methoxy-6-all-trans-polyprenyl-1,4-benzoquinol => 5-Methoxy-2-methyl-3-(all-trans-polyprenyl)benzene-1,4-diol. S-Adenosyl-L-methionine + 2-Methoxy-6-all-trans-polyprenyl-1,4-benzoquinol <=> S-Adenosyl-L-homocysteine + 5-Methoxy-2-methyl-3-(all-trans-polyprenyl)benzene-1,4-diol (R09737, EC 2.1.1.201). Catalysed by demethylmenaquinone methyltransferase / 2-methoxy-6-polyprenyl-1,4-benzoquinol methylase: DR92_880.
(8) 5-Methoxy-2-methyl-3-(all-trans-polyprenyl)benzene-1,4-diol => 3-Demethylubiquinol. 5-Methoxy-2-methyl-3-(all-trans-polyprenyl)benzene-1,4-diol + Prephenate + Acceptor <=> 3-Demethylubiquinol + Phenylpyruvate + CO2 + Reduced acceptor (R13441, EC 1.97.1.15). Catalysed by 2-(all-trans-polyprenyl)phenol 6-hydroxylase (prephenate) UbiU: DR92_3386; 2-(all-trans-polyprenyl)phenol 6-hydroxylase (prephenate) UbiV: DR92_3387.
(9) 3-Demethylubiquinol => Ubiquinol. S-Adenosyl-L-methionine + 3-Demethylubiquinol <=> S-Adenosyl-L-homocysteine + Ubiquinol (R12657, EC 2.1.1.64). Catalysed by 2-polyprenyl-6-hydroxyphenyl methylase / 3-demethylubiquinone-9 3-methyltransferase: ubiG.

## De novo pyrimidine biosynthesis, glutamine (+ PRPP) => UMP (module M00051, partly present)
(1) L-Glutamine => Carbamoyl phosphate. 2 ATP + L-Glutamine + HCO3- + H2O <=> 2 ADP + Orthophosphate + L-Glutamate + Carbamoyl phosphate (R00575, EC 6.3.5.5). Catalysed by carbamoyl-phosphate synthase large subunit: carB (DR92_1163); carbamoyl-phosphate synthase small subunit: carA (DR92_1167).
(2) Carbamoyl phosphate => N-Carbamoyl-L-aspartate. Carbamoyl phosphate + L-Aspartate <=> Orthophosphate + N-Carbamoyl-L-aspartate (R01397, EC 2.1.3.2). Catalysed by aspartate carbamoyltransferase catalytic subunit: pyrB (DR92_2816).
(3) N-Carbamoyl-L-aspartate => (S)-Dihydroorotate. (S)-Dihydroorotate + H2O <=> N-Carbamoyl-L-aspartate (R01993, EC 3.5.2.3). Catalysed by dihydroorotase: pyrC (DR92_2098), pyrC (DR92_2815), DR92_3517.
(4) (S)-Dihydroorotate => Orotate. (S)-Dihydroorotate + Quinone <=> Orotate + Hydroquinone (R01868, EC 1.3.5.2). Catalysed by dihydroorotate dehydrogenase: pyrD (DR92_2538).
(5) Orotate + 5-Phospho-alpha-D-ribose 1-diphosphate => Orotidine 5'-phosphate. Orotidine 5'-phosphate + Diphosphate <=> Orotate + 5-Phospho-alpha-D-ribose 1-diphosphate (R01870, EC 2.4.2.10). Catalysed by orotate phosphoribosyltransferase: pyrE (DR92_2112).
(6) Orotidine 5'-phosphate => UMP. Orotidine 5'-phosphate <=> UMP + CO2 (R00965, EC 4.1.1.23). Catalysed by orotidine-5'-phosphate decarboxylase: pyrF (DR92_323).

## NAD biosynthesis, tryptophan => quinolinate => NAD (module M00912, partly present)
(1) L-Tryptophan => L-Formylkynurenine. Reaction R00678. No gene is listed for this step.
(2) L-Formylkynurenine => L-Kynurenine. L-Formylkynurenine + H2O <=> Formate + L-Kynurenine (R01959, EC 3.5.1.9). Catalysed by arylformamidase: DR92_3853, DR92_4251.
(3) L-Kynurenine => 3-Hydroxy-L-kynurenine. Reaction R01960. No gene is listed for this step.
(4) 3-Hydroxy-L-kynurenine => 3-Hydroxyanthranilate. 3-Hydroxy-L-kynurenine + H2O <=> 3-Hydroxyanthranilate + L-Alanine (R02668, EC 3.7.1.3). Catalysed by kynureninase: DR92_4233.
(5) 3-Hydroxyanthranilate => 2-Amino-3-carboxymuconate semialdehyde. 3-Hydroxyanthranilate + Oxygen <=> 2-Amino-3-carboxymuconate semialdehyde (R02665, EC 1.13.11.6). Catalysed by 3-hydroxyanthranilate 3,4-dioxygenase: nbaC (DR92_3842).
(6) 2-Amino-3-carboxymuconate semialdehyde => Quinolinate. Quinolinate + H2O <=> 2-Amino-3-carboxymuconate semialdehyde (R04293). Non-enzymatic.
(7) Quinolinate => Nicotinate D-ribonucleotide. Reaction R03348 (nadC), as in step 3 of module M00115.
(8) Nicotinate D-ribonucleotide => Deamino-NAD+. Reaction R03005 (nadD), as in step 4 of module M00115.
(9) Deamino-NAD+ => NAD+. Reaction R00189 (nadE), as in step 5 of module M00115.

## Pyridoxal phosphate biosynthesis, erythrose-4P => pyridoxal-P (module M00124, partly present)
(1) D-Erythrose 4-phosphate <=> 4-Phospho-D-erythronate. Reaction R01825. No gene is listed for this step.
(2) 4-Phospho-D-erythronate <=> 2-Oxo-3-hydroxy-4-phosphobutanoate. Reaction R04210. No gene is listed for this step.
(3) 2-Oxo-3-hydroxy-4-phosphobutanoate <=> O-Phospho-4-hydroxy-L-threonine. O-Phospho-4-hydroxy-L-threonine + 2-Oxoglutarate <=> 2-Oxo-3-hydroxy-4-phosphobutanoate + L-Glutamate (R05085, EC 2.6.1.52). Catalysed by phosphoserine aminotransferase: DR92_781.
(4) O-Phospho-4-hydroxy-L-threonine => 2-Amino-3-oxo-4-phosphonooxybutyrate. O-Phospho-4-hydroxy-L-threonine + NAD+ <=> 2-Amino-3-oxo-4-phosphonooxybutyrate + NADH + H+ (R05681, EC 1.1.1.262). Catalysed by 4-hydroxythreonine-4-phosphate dehydrogenase: pdxA (DR92_2082), DR92_3406.
(5) 2-Amino-3-oxo-4-phosphonooxybutyrate => 3-Amino-2-oxopropyl phosphate. 2-Amino-3-oxo-4-phosphonooxybutyrate <=> 3-Amino-2-oxopropyl phosphate + CO2 (R07406, EC 1.1.1.262). Catalysed by 4-hydroxythreonine-4-phosphate dehydrogenase: pdxA, DR92_3406.
(6) 3-Amino-2-oxopropyl phosphate => Pyridoxine phosphate. 3-Amino-2-oxopropyl phosphate + 1-Deoxy-D-xylulose 5-phosphate <=> Pyridoxine phosphate + Orthophosphate + 2 H2O (R05838, EC 2.6.99.2). Catalysed by pyridoxine 5-phosphate synthase: pdxJ (DR92_1296).
(7) Pyridoxine phosphate => Pyridoxal phosphate. Pyridoxine phosphate + Oxygen <=> Hydrogen peroxide + Pyridoxal phosphate (R00278, EC 1.4.3.5). Catalysed by pyridoxamine 5'-phosphate oxidase: pdxH (DR92_2410).

## C1-unit interconversion, prokaryotes (module M00140, partly present)
(1) Tetrahydrofolate => 5,10-Methylenetetrahydrofolate. 5,10-Methylenetetrahydrofolate + Glycine + H2O <=> Tetrahydrofolate + L-Serine (R00945, EC 2.1.2.1). Catalysed by glycine hydroxymethyltransferase: DR92_1985.
(2) 5,10-Methylenetetrahydrofolate <=> 5,10-Methenyltetrahydrofolate. 5,10-Methylenetetrahydrofolate + NADP+ <=> 5,10-Methenyltetrahydrofolate + NADPH (R01220, EC 1.5.1.5). Catalysed by methylenetetrahydrofolate dehydrogenase (NADP+) / methenyltetrahydrofolate cyclohydrolase: DR92_4297.
(3) 5,10-Methenyltetrahydrofolate <=> 10-Formyltetrahydrofolate. 5,10-Methenyltetrahydrofolate + H2O <=> 10-Formyltetrahydrofolate + H+ (R01655, EC 3.5.4.9). Catalysed by methylenetetrahydrofolate dehydrogenase (NADP+) / methenyltetrahydrofolate cyclohydrolase: DR92_4297.
(4) 10-Formyltetrahydrofolate => Tetrahydrofolate. Reaction R00943. No gene is listed for this step.

## Pantothenate biosynthesis, valine/L-aspartate => pantothenate (module M00119, partly present)
(1) L-Valine <=> 3-Methyl-2-oxobutanoic acid. L-Valine + 2-Oxoglutarate <=> 3-Methyl-2-oxobutanoic acid + L-Glutamate (R01214, EC 2.6.1.42). Catalysed by branched-chain amino acid aminotransferase: ilvE (DR92_1131), DR92_2720.
(2) 3-Methyl-2-oxobutanoic acid => 2-Dehydropantoate. 5,10-Methylenetetrahydrofolate + 3-Methyl-2-oxobutanoic acid + H2O <=> Tetrahydrofolate + 2-Dehydropantoate (R01226, EC 2.1.2.11). Catalysed by 3-methyl-2-oxobutanoate hydroxymethyltransferase: panB (DR92_2513).
(3) 2-Dehydropantoate => (R)-Pantoate. Reaction R02472. No gene is listed for this step.
(4) New starting compound: L-Aspartate => beta-Alanine. Reaction R00489. No gene is listed for this step.
(5) (R)-Pantoate + beta-Alanine => Pantothenate. ATP + (R)-Pantoate + beta-Alanine <=> AMP + Diphosphate + Pantothenate (R02473, EC 6.3.2.1). Catalysed by pantoate--beta-alanine ligase: panC (DR92_2514).

## Further reactions
* (1R,6R)-6-Hydroxy-2-succinylcyclohexa-2,4-diene-1-carboxylate => 2-Succinylbenzoate. 2-Succinylbenzoate + H2O <=> (1R,6R)-6-Hydroxy-2-succinylcyclohexa-2,4-diene-1-carboxylate (R04031, EC 4.2.1.113). Catalysed by o-succinylbenzoate synthase: menC (DR92_3882).
* 1-Deoxy-D-xylulose 5-phosphate + Iminoglycine + Thiocarboxy-[sulfur-carrier protein] => 2-[(2R,5Z)-2-Carboxy-4-methylthiazol-5(2H)-ylidene]ethyl phosphate. 1-Deoxy-D-xylulose 5-phosphate + Iminoglycine + Thiocarboxy-[sulfur-carrier protein] <=> 2-[(2R,5Z)-2-Carboxy-4-methylthiazol-5(2H)-ylidene]ethyl phosphate + Sulfur-carrier protein + 2 H2O (R10247, EC 2.8.1.10). Catalysed by thiazole synthase: DR92_26.
* 4-Amino-2-methyl-5-(phosphooxymethyl)pyrimidine => 4-Amino-5-hydroxymethyl-2-methylpyrimidine diphosphate. ATP + 4-Amino-2-methyl-5-(phosphooxymethyl)pyrimidine <=> ADP + 4-Amino-5-hydroxymethyl-2-methylpyrimidine diphosphate (R04509, EC 2.7.4.7). Catalysed by hydroxymethylpyrimidine/phosphomethylpyrimidine kinase: thiD (DR92_23).
* 4-Amino-5-hydroxymethyl-2-methylpyrimidine diphosphate + 2-(2-Carboxy-4-methylthiazol-5-yl)ethyl phosphate => Thiamin monophosphate. 4-Amino-5-hydroxymethyl-2-methylpyrimidine diphosphate + 2-(2-Carboxy-4-methylthiazol-5-yl)ethyl phosphate <=> Thiamin monophosphate + Diphosphate + CO2 (R10712, EC 2.5.1.3). Catalysed by thiamine-phosphate pyrophosphorylase: thiE (DR92_27), DR92_761.
* Demethylmenaquinol => Menaquinol. Demethylmenaquinol + S-Adenosyl-L-methionine <=> Menaquinol + S-Adenosyl-L-homocysteine (R09736, EC 2.1.1.163). Catalysed by demethylmenaquinone methyltransferase / 2-methoxy-6-polyprenyl-1,4-benzoquinol methylase: DR92_880.
* 2-Polyprenyl-6-methoxyphenol => 2-Methoxy-6-all-trans-polyprenyl-1,4-benzoquinol. 2-Polyprenyl-6-methoxyphenol + Oxygen <=> 2-Methoxy-6-all-trans-polyprenyl-1,4-benzoquinol + H2O (R12658, EC 1.14.13.-). Catalysed by 2-octaprenyl-6-methoxyphenol hydroxylase: DR92_2848, DR92_498.
* Coproporphyrin III => Fe-coproporphyrin III. Fe-coproporphyrin III + 2 H+ <=> Coproporphyrin III + Fe2+ (R11329, EC 4.99.1.9). Catalysed by protoporphyrin/coproporphyrin ferrochelatase: hemH.
* Glycine => Iminoglycine. Glycine + Oxygen <=> Iminoglycine + Hydrogen peroxide (R07463, EC 1.4.3.19). Catalysed by glycine oxidase: thiO (DR92_24).
* Glycine => 5-Aminolevulinate. Succinyl-CoA + Glycine <=> 5-Aminolevulinate + CoA + CO2 (R00830, EC 2.3.1.37). Catalysed by 5-aminolevulinate synthase: hemA (DR92_2529).
* Sirohydrochlorin => Siroheme. Siroheme + 2 H+ <=> Fe2+ + Sirohydrochlorin (R02864, EC 4.99.1.4). Catalysed by uroporphyrin-III C-methyltransferase / precorrin-2 dehydrogenase / sirohydrochlorin ferrochelatase: cobA.
* D-Glucose 1-phosphate => UDP-glucose. UTP + D-Glucose 1-phosphate <=> Diphosphate + UDP-glucose (R00289, EC 2.7.7.9). Catalysed by UTP--glucose-1-phosphate uridylyltransferase: galU (DR92_3977).
* UDP-glucose => UDP-glucuronate. UDP-glucose + H2O + 2 NAD+ <=> UDP-glucuronate + 2 NADH + 2 H+ (R00286, EC 1.1.1.22). Catalysed by UDPglucose 6-dehydrogenase: DR92_1196, DR92_3830.
* L-Gulonate => L-Gulono-1,4-lactone. L-Gulono-1,4-lactone + H2O <=> L-Gulonate (R02933, EC 3.1.1.17). Catalysed by gluconolactonase: DR92_4348.
* Thiamine => Thiamin diphosphate. ATP + Thiamine <=> AMP + Thiamin diphosphate (R00619, EC 2.7.6.2). Catalysed by thiamine pyrophosphokinase: DR92_694.
* 3-Aminopropanal => beta-Alanine. 3-Aminopropanal + NAD+ + H2O <=> beta-Alanine + NADH + H+ (R00904, EC 1.2.1.3). Catalysed by aldehyde dehydrogenase (NAD+): aldA (DR92_2710), DR92_3672, DR92_848.
* 8-Amino-7-(carboxyamino)nonanoate => Dethiobiotin. 8-Amino-7-(carboxyamino)nonanoate + ATP <=> Dethiobiotin + ADP + Orthophosphate (R12934, EC 6.3.3.3). Catalysed by dethiobiotin synthetase: bioD.
* Chorismate => 4-Amino-4-deoxychorismate. Chorismate + L-Glutamine <=> 4-Amino-4-deoxychorismate + L-Glutamate (R01716, EC 2.6.1.85). Catalysed by para-aminobenzoate synthetase component I: pabB (DR92_3988).
* 4-Amino-4-deoxychorismate => 4-Aminobenzoate. 4-Amino-4-deoxychorismate <=> 4-Aminobenzoate + Pyruvate (R05553, EC 4.1.3.38). Catalysed by 4-amino-4-deoxychorismate lyase: DR92_3987.
* Phylloquinone => Phylloquinol. Phylloquinone + NADH + H+ <=> Phylloquinol + NAD+ (R03816, EC 1.6.5.2). Catalysed by NAD(P)H dehydrogenase (quinone): wrbA (DR92_1630).
* Heme => Heme O. Heme + H2O + trans,trans-Farnesyl diphosphate <=> Heme O + Diphosphate (R07411, EC 2.5.1.141). Catalysed by heme o synthase: cyoE (DR92_2357).
* Heme O => Heme A. Heme O + H2O + 2 Acceptor <=> Heme A + 2 Reduced acceptor (R07412, EC 1.17.99.9). Catalysed by heme a synthase: DR92_1954.
* GTP => 7,8-Dihydroneopterin 3'-triphosphate. GTP + H2O <=> 7,8-Dihydroneopterin 3'-triphosphate + Formate (R00424, EC 3.5.4.16). Catalysed by GTP cyclohydrolase IA: folE.
* 7,8-Dihydroneopterin 3'-triphosphate => 6-Pyruvoyltetrahydropterin. 7,8-Dihydroneopterin 3'-triphosphate <=> 6-Pyruvoyltetrahydropterin + Triphosphate (R04286, EC 4.2.3.12). Catalysed by 6-pyruvoyltetrahydropterin/6-carboxytetrahydropterin synthase: queD (DR92_551).
* 4-Methyl-5-(2-phosphooxyethyl)thiazole + 4-Amino-5-hydroxymethyl-2-methylpyrimidine diphosphate => Thiamin monophosphate. 4-Amino-5-hydroxymethyl-2-methylpyrimidine diphosphate + 4-Methyl-5-(2-phosphooxyethyl)thiazole <=> Diphosphate + Thiamin monophosphate (R03223, EC 2.5.1.3). Catalysed by thiamine-phosphate pyrophosphorylase: thiE, DR92_761.
* Menaquinone => Menaquinol. Menaquinone + H+ + NADH <=> Menaquinol + NAD+ (R02964, EC 1.6.5.2). Catalysed by NAD(P)H dehydrogenase (quinone): wrbA.
* NAD+ => NADP+. ATP + NAD+ <=> ADP + NADP+ (R00104, EC 2.7.1.23). Catalysed by NAD+ kinase: DR92_1757.
* Dihydrofolate <=> Folate. Dihydrofolate + NAD+ <=> Folate + NADH + H+ (R02235, EC 1.5.1.3). Catalysed by dihydrofolate reductase: DR92_1279.
* Folate => Tetrahydrofolate. Tetrahydrofolate + 2 NAD+ <=> Folate + 2 NADH + 2 H+ (R00937, EC 1.5.1.3). Catalysed by dihydrofolate reductase: DR92_1279.
* Tetrahydrofolate <=> THF-L-glutamate. ATP + Tetrahydrofolate + L-Glutamate <=> ADP + Orthophosphate + THF-L-glutamate (R00942, EC 6.3.2.17). Catalysed by dihydrofolate synthase / folylpolyglutamate synthase: folC.
* Folate => Tetrahydrofolate. Tetrahydrofolate + 2 NADP+ <=> Folate + 2 NADPH + 2 H+ (R00940, EC 1.5.1.3). Catalysed by dihydrofolate reductase: DR92_1279.
* Dihydrofolate <=> Folate. Dihydrofolate + NADP+ <=> Folate + NADPH + H+ (R02236, EC 1.5.1.3). Catalysed by dihydrofolate reductase: DR92_1279.
* UDP-glucuronate <=> UDP-D-galacturonate (R01385, EC 5.1.3.6). Catalysed by UDP-glucuronate 4-epimerase: DR92_2331.
* Thiamine => 5-(2-Hydroxyethyl)-4-methylthiazole + 4-Amino-5-hydroxymethyl-2-methylpyrimidine. Thiamine + H2O <=> 4-Amino-5-hydroxymethyl-2-methylpyrimidine + 5-(2-Hydroxyethyl)-4-methylthiazole + H+ (R02133, EC 3.5.99.2). Catalysed by thiaminase (transcriptional activator TenA): DR92_2445, tenA (DR92_29).
* 4-Amino-5-hydroxymethyl-2-methylpyrimidine => 4-Amino-2-methyl-5-(phosphooxymethyl)pyrimidine. ATP + 4-Amino-5-hydroxymethyl-2-methylpyrimidine <=> ADP + 4-Amino-2-methyl-5-(phosphooxymethyl)pyrimidine (R03471, EC 2.7.1.49). Catalysed by hydroxymethylpyrimidine/phosphomethylpyrimidine kinase: thiD.
* Enzyme N6-(dihydrolipoyl)lysine <=> Enzyme N6-(lipoyl)lysine. Enzyme N6-(dihydrolipoyl)lysine + NAD+ <=> Enzyme N6-(lipoyl)lysine + NADH + H+ (R07618, EC 1.8.1.4). Catalysed by dihydrolipoyl dehydrogenase: lpdA (DR92_1555), lpdA (DR92_2932), lpdA (DR92_479).
* Pyridoxal <=> Pyridoxal phosphate. ATP + Pyridoxal <=> ADP + Pyridoxal phosphate (R00174, EC 2.7.1.35). Catalysed by pyridoxine kinase: DR92_4115, DR92_622.
* L-Methionine => S-Adenosyl-L-methionine. Orthophosphate + Diphosphate + S-Adenosyl-L-methionine <=> ATP + L-Methionine + H2O (R00177, EC 2.5.1.6). Catalysed by S-adenosylmethionine synthetase: metK (DR92_289).
* Nicotinamide => Nicotinate. Nicotinamide + H2O <=> Nicotinate + Ammonia (R01268, EC 3.5.1.19). Catalysed by nicotinamidase/pyrazinamidase: DR92_1191.
* Nicotinate => Nicotinate D-ribonucleotide. Nicotinate D-ribonucleotide + Diphosphate + ADP + Orthophosphate <=> Nicotinate + 5-Phospho-alpha-D-ribose 1-diphosphate + ATP + H2O + H+ (R01724, EC 6.3.4.21). Catalysed by nicotinate phosphoribosyltransferase: pncB (DR92_122).
* Cob(I)alamin => Cobamide coenzyme. ATP + Cob(I)alamin <=> Triphosphate + Cobamide coenzyme (R01492, EC 2.5.1.17). Catalysed by cob(I)alamin adenosyltransferase: DR92_549; cob(I)alamin adenosyltransferase: cobO.
* Pyridoxine <=> Pyridoxine phosphate. ATP + Pyridoxine <=> ADP + Pyridoxine phosphate (R01909, EC 2.7.1.35). Catalysed by pyridoxine kinase: DR92_4115, DR92_622.
* L-Cysteine => [Enzyme]-S-sulfanylcysteine. [Enzyme]-cysteine + L-Cysteine <=> [Enzyme]-S-sulfanylcysteine + L-Alanine (R07460, EC 2.8.1.7). Catalysed by cysteine desulfurase: DR92_1766.
* Reduced FMN => Dimethylbenzimidazole. Reduced FMN + Oxygen <=> Dimethylbenzimidazole + D-Erythrose 4-phosphate + H2O (R09083, EC 1.13.11.79). Catalysed by 5,6-dimethylbenzimidazole synthase: bluB (DR92_891).
* Octanoic acid => [Lipoyl-carrier protein E2]-N6-octanoyl-L-lysine. ATP + Octanoic acid + Lipoyl-carrier protein E2 <=> [Lipoyl-carrier protein E2]-N6-octanoyl-L-lysine + AMP + Diphosphate (R12429, EC 6.3.1.20). Catalysed by lipoate---protein ligase: DR92_1723.
* 7,8-Dihydrobiopterin => Tetrahydrobiopterin. Tetrahydrobiopterin + NADP+ <=> 7,8-Dihydrobiopterin + NADPH + H+ (R11765, EC 1.5.1.3). Catalysed by dihydrofolate reductase: DR92_1279.
* THF-polyglutamate <=> THF-polyglutamate. ATP + THF-polyglutamate(n) + L-Glutamate <=> ADP + Orthophosphate + THF-polyglutamate(n+1) (R04241, EC 6.3.2.17). Catalysed by dihydrofolate synthase / folylpolyglutamate synthase: folC.

## Other genes on the map
* DR92_3385: 2-(all-trans-polyprenyl)phenol 6-hydroxylase (prephenate) accessory factor UbiT [K24843]

## Modules complete in this genome
* Tetrahydrofolate biosynthesis, GTP => THF (M00126)
* Adenine ribonucleotide biosynthesis, IMP => ADP,ATP (M00049)
* Pyrimidine ribonucleotide biosynthesis, UMP => UDP/UTP,CDP/CTP (M00052)
* NAD biosynthesis, aspartate => quinolinate => NAD (M00115)
* Glutathione biosynthesis, glutamate => glutathione (M00118)
* Coenzyme A biosynthesis, pantothenate => CoA (M00120)
* Biotin biosynthesis, pimeloyl-ACP/CoA => biotin (M00123)
* Lipoic acid biosynthesis, plants and bacteria, octanoyl-ACP => dihydrolipoyl-E2/H (M00881)
* Molybdenum cofactor biosynthesis, GTP => molybdenum cofactor (M00880)
